One subsystem of Path2Models BMID000000140998, a genome-scale metabolic model of Borrelia turicatae (strain 91E135): 13 reactions and 16 genes.
The model assigns no subsystems; reactions are grouped by the KEGG pathway of their KEGG reaction, so a group may be only a fragment of its pathway. Arrows are two-way because the pipeline did not curate directions.

1. D-fructose-1,6-bisphosphate D-glyceraldehyde-3-phosphate-lyase (glycerone-phosphate-forming), EC 4.1.2.13
   D-fructofuranose 1,6-bisphosphate(4-) <-> D-glyceraldehyde 3-phosphate + glycerone phosphate  (intracellular)
   Genes: BT0445 or MetaCyc_GJ88_440_MONOMER

2. D-glyceraldehyde-3-phosphate aldose-ketose-isomerase, EC 5.3.1.1
   glycerone phosphate <-> D-glyceraldehyde 3-phosphate  (intracellular)
   Genes: BT0055 or MetaCyc_GJ88_53_MONOMER

3. D-Fructose 1-phosphate D-glyceraldehyde-3-phosphate-lyase, EC 4.1.2.13
   D-glyceraldehyde + glycerone phosphate <-> D-fructofuranose 1-phosphate(2-)  (intracellular)
   Genes: BT0445 or MetaCyc_GJ88_440_MONOMER

4. Protein-N(pai)-phosphohistidine:sugar N(pai)-phosphotransferase, EC 2.7.1.69
   2 H(+) + Protein histidine + D-fructofuranose 1-phosphate(2-) <-> beta-D-fructofuranose + Protein N(pi)-phospho-L-histidine  (intracellular)
   Genes: BT0408 or BT0629

5. ATP:D-fructose 1-phosphotransferase, EC 2.7.1.3
   H(+) + ADP + D-fructofuranose 1-phosphate(2-) <-> beta-D-fructofuranose + ATP  (intracellular)
   Genes: BT0408 or BT0629

6. ATP:D-fructose-1-phosphate 6-phosphotransferase, EC 2.7.1.56
   H(+) + D-fructofuranose 1,6-bisphosphate(4-) + ADP <-> ATP + D-fructofuranose 1-phosphate(2-)  (intracellular)
   Genes: BT0630 or MetaCyc_GJ88_631_MONOMER

7. ATP:D-fructose-6-phosphate 1-phosphotransferase, EC 2.7.1.11
   H(+) + D-fructofuranose 1,6-bisphosphate(4-) + ADP <-> ATP + beta-D-fructofuranose 6-phosphate(2-)  (intracellular)
   Genes: BT0727 or MetaCyc_GJ88_631_MONOMER

8. D-mannose-6-phosphate aldose-ketose-isomerase, EC 5.3.1.8
   beta-D-fructofuranose 6-phosphate(2-) <-> D-mannopyranose 6-phosphate(2-)  (intracellular)
   Genes: BT0407 or MetaCyc_GJ88_397_MONOMER

9. D-mannose 6-phosphate 1,6-phosphomutase, EC 5.4.2.8
   alpha-D-mannose 1-phosphate(2-) <-> D-mannopyranose 6-phosphate(2-)  (intracellular)
   Genes: BT0835 or MetaCyc_GJ88_4_MONOMER

10. diphosphate:D-fructose-6-phosphate 1-phosphotransferase, EC 2.7.1.90
   H(+) + D-fructofuranose 1,6-bisphosphate(4-) + phosphate <-> diphosphate(3-) + beta-D-fructofuranose 6-phosphate(2-)  (intracellular)
   Genes: BT0020 or BT0727 or MetaCyc_GJ88_20_MONOMER or MetaCyc_GJ88_729_MONOMER

11. D-Fructose-1,6-bisphosphate 1-phosphohydrolase, EC 3.1.3.11
   H2O + D-fructofuranose 1,6-bisphosphate(4-) <-> beta-D-fructofuranose 6-phosphate(2-) + phosphate  (intracellular)
   Genes: BT0727

12. GTP:alpha-D-mannose-1-phosphate guanylyltransferase, EC 2.7.7.13
   H(+) + GTP + alpha-D-mannose 1-phosphate(2-) <-> diphosphate(3-) + GDP-alpha-D-mannose  (intracellular)

13. R02438
   L-rhamnofuranose <-> L-rhamnopyranose  (intracellular)

Subsystem: Fructose and mannose metabolism